AGORA2 Escherichia coli DEC5B: Methionine and cysteine metabolism
Organism: Escherichia coli DEC5B
30 reactions and 41 genes.

- L-homoserine + Succinyl-CoA => CoA + O-Succinyl-L-homoserine in the cytosol. homoserine O-succinyltransferase (EC 2.3.1.46), encoded by 868156.3.5049.peg. MetaNetX MNXR3051.
- L-cysteine + O-Succinyl-L-homoserine <=> L-cystathionine + H+ + Succinate in the cytosol. O-succinylhomoserine lyase reversible (EC 4.2.99.9), encoded by ECDEC5B_RS02565 or WP_001301705.1. MetaNetX MNXR15065.
- L-cystathionine + H2O => L-homocysteine + Ammonium + Pyruvate in the cytosol. cystathionine b-lyase (EC 4.4.1.8), encoded by WP_001302355.1 or ECDEC5B_RS06950. MetaNetX MNXR93712.
- S-Adenosyl-L-homocysteine + H2O <=> Adenosine + L-homocysteine in the cytosol. Adenosylhomocysteinase (EC 3.3.1.1), encoded by WP_000891621.1. MetaNetX MNXR578.
- L-homocysteine + L-serine => L-cystathionine + H2O in the cytosol. Cystathionine Beta-Synthase (EC 4.2.1.22), encoded by 868156.3.3094_5.peg or 868156.3.3100_7.peg. Rhea 10115; KEGG R01290; MetaNetX MNXR97019.
- 5-Methyltetrahydrofolate + L-homocysteine => H+ + L-methionine + 5,6,7,8-Tetrahydrofolate in the cytosol. Methionine Synthase (EC 2.1.1.13), encoded by 868156.3.5056.peg. Rhea 11175; KEGG R00946; MetaNetX MNXR101481.
- ATP + H2O + L-methionine => S-Adenosyl-L-methionine + phosphate + Diphosphate in the cytosol. Methionine Adenosyltransferase (EC 2.5.1.6), encoded by ECDEC5B_RS07925. Rhea 21083; KEGG R00177; MetaNetX MNXR101407.
- 5 Methyltetrahydropteroyltri L glutamate + S-Adenosyl-L-homocysteine + H+ <=> S-Adenosyl-L-methionine + Tetrahydropteroyltri L glutamate in the cytosol. Methyltransferase (EC 2.1.1.-), encoded by WP_000153914.1 or ECDEC5B_RS02035. MetaNetX MNXR29256.
- S-Adenosyl-L-methionine + (S)-Coclaurine <=> S-Adenosyl-L-homocysteine + H+ + (S)-N-Methylcoclaurine in the cytosol. S-adenosyl-L-methionine:(S)-coclaurine-N-methyltransferase, encoded by ECDEC5B_RS15795 or WP_001286575.1.
- S-Adenosyl-L-homocysteine + H2O <=> Adenine + S-Ribosyl-L-homocysteine in the cytosol. S-adenosylhomocysteine nucleosidase reversible (EC 3.2.2.9), encoded by ECDEC5B_RS23360 and ECDEC5B_RS23360. MetaNetX MNXR579.
- S-Ribosyl-L-homocysteine => 4,5-dihydroxy-2,3-pentanedione + L-homocysteine in the cytosol. S-ribosylhomocysteine cleavage enzyme (EC 4.4.1.21), encoded by ECDEC5B_RS09245 or WP_001130215.1. MetaNetX MNXR4623.
- 5 Methyltetrahydropteroyltri L glutamate + L-homocysteine => L-methionine + Tetrahydropteroyltri L glutamate in the cytosol. 5 methyltetrahydropteroyltriglutamate homocysteine S methyltransferase (EC 2.1.1.14), encoded by 868156.3.5028_18.peg. MetaNetX MNXR7613.
- H2O + L-methionine => 2-Oxobutanoate + Methanethiol + Ammonium in the cytosol. methionine g lyase (EC 4.4.1.11), encoded by ECDEC5B_RS13460. MetaNetX MNXR83302.
- H2O + O-Succinyl-L-homoserine <=> 2-Oxobutanoate + H+ + Ammonium + Succinate in the cytosol. O-succinylhomoserine lyase (elimination), reversible (EC 4.2.99.9), encoded by ECDEC5B_RS02565 or WP_001301705.1. MetaNetX MNXR84197.
- L-methionine <=> 2-Aminobut-2-enoate + Methanethiol in the cytosol. L-methionine methanethiol-lyase, encoded by ECDEC5B_RS13460.
- L-Methionine Sulfoxide + Reduced thioredoxin <=> H2O + L-methionine + Oxidized thioredoxin in the cytosol. L-methionine-S-oxide reductase, reversible (EC 1.8.4.13, 1.8.4.14), encoded by ECDEC5B_RS00830. MetaNetX MNXR83306.
- O-Acetyl-L-serine + Reduced thioredoxin + thiosulfate(2-) <=> Acetate + L-cysteine + H+ + Sulfite + Oxidized thioredoxin in the cytosol. cysteine synthase (Thiosulfate) (EC 2.5.1.47), encoded by ECDEC5B_RS10825. MetaNetX MNXR82091.
- L-cysteine + H2O => Hydrogen sulfide + Ammonium + Pyruvate in the cytosol. Cysteine Desulfhydrase (EC 4.4.1.1), encoded by ECDEC5B_RS06950 or WP_001302355.1. MetaNetX MNXR82085.
- O-Acetyl-L-serine + Hydrogen sulfide => Acetate + L-cysteine + H+ in the cytosol. cysteine synthase (EC 2.5.1.47), encoded by 868156.3.3094_5.peg or 868156.3.3100_7.peg. MetaNetX MNXR30965.
- 2-Oxoglutarate + L-cysteine <=> L-glutamate + 3-mercaptopyruvate in the cytosol. Cysteine Transaminase (EC 2.6.1.1, 2.6.1.3), encoded by WP_000612039.1. KEGG R00896; MetaNetX MNXR96990.
- 2-keto-4-methylthiobutyrate + L-glutamate => 2-Oxoglutarate + L-methionine in the cytosol. 2-keto-4-methylthiobutyrate transamination (EC 2.6.1.5, 2.6.1.57), encoded by ECDEC5B_RS20735. KEGG R07396; MetaNetX MNXR95923.
- 3-mercaptopyruvate + Sulfite => Pyruvate + thiosulfate(2-) in the cytosol. 3-Mercaptopyruvate:Cyanide Sulfurtransferase (EC 2.8.1.2), encoded by WP_000951213.1 or ECDEC5B_RS19665. Rhea 21743; KEGG R03105.
- 3-Sulfolactate <=> H+ + Pyruvate + Sulfite in the cytosol. 3-sulfolactate bisulfite-lyase, encoded by WP_001237796.1 or ECDEC5B_RS15045.
- 3-Mercaptolactate + NAD+ <=> H+ + 3-mercaptopyruvate + NADH in the cytosol. 3-Mercaptolactate:NAD+ Oxidoreductase (EC 1.1.1.27), encoded by ECDEC5B_RS04000. MetaNetX MNXR69411.
- hydrogen cyanide + 3-mercaptopyruvate => H+ + Pyruvate + thiocyanate in the cytosol. 3-Mercaptopyruvate Sulfurtransferase (EC 2.8.1.2), encoded by ECDEC5B_RS19665 or WP_000951213.1. KEGG R03106; MetaNetX MNXR101422.
- O-Acetyl-L-homoserine + L-cysteine => Acetate + L-cystathionine + H+ in the cytosol. O-Acetyl-L-homoserine succinate-lyase (adding cysteine) (EC 2.5.1.48), encoded by 868156.3.4933.peg. MetaNetX MNXR79604.
- 3 S-Adenosyl-L-methionine <=> 3 5-Methylthioadenosine + 4 H+ + Nicotianamine in the cytosol. S-adenosyl-L-methionine:S-adenosyl-L-methionine 3-amino-3-carboxypropyltransferase, encoded by ECDEC5B_RS10825.
- Phosphoadenosine phosphosulfate + Reduced thioredoxin => 2 H+ + adenosine 3,5-bismonophosphate(4-) + Sulfite + Oxidized thioredoxin in the cytosol. RE3009C, encoded by (ECDEC5B_RS08875 and unknown gene) or (WP_000534648.1 or WP_000213028.1 or WP_000526514.1). MetaNetX MNXR83571.
- Acetyl-CoA + L-serine => O-Acetyl-L-serine + CoA in the cytosol. Serine acetyltransferase (EC 2.3.1.30), encoded by 868156.3.2257_1.peg or 868156.3.4602_1.peg or 868156.3.549_4.peg. MetaNetX MNXR4808.
- L-serine => Ammonium + Pyruvate in the cytosol. L-Serine Ammonia-Lyase Ec:4.3.1.17, encoded by (WP_000624305.1 or WP_000622103.1) or ((ECDEC5B_RS06450 or ECDEC5B_RS08685 or ECDEC5B_RS14035) and (ECDEC5B_RS06450 or ECDEC5B_RS08685 or ECDEC5B_RS14035)). MetaNetX MNXR84190.

Genes: WP_000153914.1, ECDEC5B_RS02035, WP_000891621.1, ECDEC5B_RS23360, ECDEC5B_RS15795, WP_001286575.1, ECDEC5B_RS10825, ECDEC5B_RS06950, WP_001302355.1, 868156.3.3094_5.peg, 868156.3.3100_7.peg, WP_000612039.1, WP_000951213.1, ECDEC5B_RS19665, 868156.3.5049.peg, ECDEC5B_RS04000, ECDEC5B_RS07925, 868156.3.4933.peg, ECDEC5B_RS13460, 868156.3.5056.peg, ECDEC5B_RS00830, 868156.3.5028_18.peg, ECDEC5B_RS08875, WP_000534648.1, WP_000213028.1, WP_000526514.1, ECDEC5B_RS09245, WP_001130215.1, 868156.3.2257_1.peg, 868156.3.4602_1.peg, 868156.3.549_4.peg, ECDEC5B_RS02565, WP_001301705.1, WP_001237796.1, ECDEC5B_RS15045, ECDEC5B_RS20735, WP_000624305.1, WP_000622103.1, ECDEC5B_RS06450, ECDEC5B_RS08685, ECDEC5B_RS14035